# De Novo Triacylglycerol Biosynthesis TG(21:0/12:0/i-14:0) (SMP0105737, PW106778)

Organism: Rattus norvegicus
Category: Metabolic

## Description
A triglyceride (TG, triacylglycerol, TAG, or triacylglyceride) is an ester derived from glycerol and three fatty acids. Triglycerides are the main constituents of body fat in humans and other animals, as well as vegetable fat. They are also present in the blood to enable the bidirectional transference of adipose fat and blood glucose from the liver, and are a major component of human skin oils (Wikipedia). De novo biosynthesis of triglycerides is also known as the phosphatidic acid pathway, and it is mainly associated with the liver and adipose tissue. All membrane-localized enzymes are coloured dark green in the image. First, dihydroxyacetone phosphate (or glycerone phosphate) from glycolysis is used by the cytosolic enzyme glycerol-3-phosphate dehydrogenase [NAD(+)] to synthesize sn-glycerol 3-phosphate. Second, the mitochondrial outer membrane enzyme glycerol-3-phosphate acyltransferase esterifies an acyl-group to the sn-1 position of sn-glycerol 3-phosphate to form 1-acyl-sn-glycerol 3-phosphate (lysophosphatidic acid or LPA). The next three steps are localized to the endoplasmic reticulum membrane. The enzyme 1-acyl-sn-glycerol-3-phosphate acyltransferase converts LPA into phosphatidic acid (1,2-diacyl-sn-glycerol 3-phosphate) by esterifying an acyl-group to the sn-2 position of the glycerol backbone. Next, magnesium-dependent phosphatidate phosphatase catalyzes the conversion of phosphatidic acid into diacylglycerol. Last, the enzyme diacylglycerol O-acyltransferase synthesizes triacylglycerol from diacylglycerol and a fatty acyl-CoA.

## Reactions
1. NADH + Dihydroxyacetone phosphate + Hydrogen Ion => NAD + Glycerol 3-phosphate; enzyme: Glycerol-3-phosphate dehydrogenase [NAD(+)], cytoplasmic (Gpd1l)
2. Heneicosanoyl-CoA + Glycerol 3-phosphate => Coenzyme A + LPA(21:0/0:0); enzyme: Glycerol-3-phosphate acyltransferase 2, mitochondrial (Gpat2)
3. Transport: LPA(21:0/0:0) [Mitochondrial Outer Membrane] => LPA(21:0/0:0) [Endoplasmic Reticulum Membrane]
4. LPA(21:0/0:0) + Lauroyl-CoA => Coenzyme A + PA(21:0/12:0); enzyme: 1-acylglycerol-3-phosphate O-acyltransferase 1
5. Water + PA(21:0/12:0) => DG(21:0/12:0/0:0) + Phosphate; enzyme: Lipin 2
6. DG(21:0/12:0/0:0) + Isotetradecanoyl-CoA => Coenzyme A + TG(21:0/12:0/i-14:0); enzyme: Diacylglycerol O-acyltransferase (Dgat1)

## Linked pathways
Glycolysis via Dihydroxyacetone phosphate

## Proteins
Glycerol-3-phosphate dehydrogenase [NAD(+)] (Gpd1l, D3ZAP9); Glycerol-3-phosphate acyltransferase 2, mitochondrial (Gpat2, D3ZI76); 1-acylglycerol-3-phosphate O-acyltransferase 1; Lipin 2; Diacylglycerol O-acyltransferase 1 (Dgat1, Q9ERM3)

## Metabolites
Coenzyme A; DG(21:0/12:0/0:0); Dihydroxyacetone phosphate; Glycerol 3-phosphate; Heneicosanoyl-CoA; Hydrogen Ion; Isotetradecanoyl-CoA; LPA(21:0/0:0); Lauroyl-CoA; NAD; NADH; PA(21:0/12:0); Phosphate; TG(21:0/12:0/i-14:0); Water